One subsystem of iML1515_TRBA (SchubertP/DeleteriousGenes), a genome-scale metabolic model of Escherichia coli str. K-12 substr. MG1655: 3761 reactions and 1466 genes (part 21 of 29).
The model file names no subsystems; reactions are grouped by the subsystem or pathway that their identifiers have in BiGG, VMH, KEGG or MetaCyc, so a group may be only a fragment of its pathway.

2606. OPHBDC_enzyme concentration (µmol)
   6 macromolecule b3843 (P0AAB4) [cytosol] + 0.817288 fwd efficiency OPHBDC_enzyme [cytosol] -> 2.982 compartment density for c [cytosol] + 2.982 compartment density for cell [cell]
   Genes: ubiD [b3843]

2607. MCTP1App_iso1_enzyme concentration (µmol)
   macromolecule b0084 (P0AD68) [periplasm] + 2 macromolecule b0149 (P02919) [inner membrane] + macromolecule b0635 (P0AD65) [periplasm] + 126.455 fwd efficiency MCTP1App_iso1_enzyme [cytosol] -> 1.221 compartment density for p [periplasm] + 2.909 compartment density for cell [cell] + 1.688 compartment density for im [inner membrane]
   Genes: ftsI [b0084] and mrcB [b0149] and mrdA [b0635]

2608. XANtex_iso1_enzyme concentration (µmol)
   3 macromolecule b0241 (P02932) [outer membrane] + 110.88 fwd efficiency XANtex_iso1_enzyme [cytosol] + 110.88 rev efficiency XANtex_iso1_enzyme [cytosol] -> 1.053 compartment density for om [outer membrane] + 1.053 compartment density for cell [cell]
   Genes: phoE [b0241]

2609. 2DGLCtex_iso2_enzyme concentration (µmol)
   3 macromolecule b0929 (P02931) [outer membrane] + 586.08 fwd efficiency 2DGLCtex_iso2_enzyme [cytosol] + 586.08 rev efficiency 2DGLCtex_iso2_enzyme [cytosol] -> 1.086 compartment density for om [outer membrane] + 1.086 compartment density for cell [cell]
   Genes: ompF [b0929]

2610. 2DGLCtex_iso4_enzyme concentration (µmol)
   3 macromolecule b2215 (P06996) [outer membrane] + 609.84 fwd efficiency 2DGLCtex_iso4_enzyme [cytosol] + 609.84 rev efficiency 2DGLCtex_iso4_enzyme [cytosol] -> 1.101 compartment density for om [outer membrane] + 1.101 compartment density for cell [cell]
   Genes: ompC [b2215]

2611. GLCURtex_iso1_enzyme concentration (µmol)
   3 macromolecule b0241 (P02932) [outer membrane] + 110.88 fwd efficiency GLCURtex_iso1_enzyme [cytosol] + 110.88 rev efficiency GLCURtex_iso1_enzyme [cytosol] -> 1.053 compartment density for om [outer membrane] + 1.053 compartment density for cell [cell]
   Genes: phoE [b0241]

2612. 2HESR_iso2_enzyme concentration (µmol)
   2 macromolecule b2989 (Q46845) [cytosol] + 6.62112 fwd efficiency 2HESR_iso2_enzyme [cytosol] -> 0.576 compartment density for c [cytosol] + 0.576 compartment density for cell [cell]
   Genes: yghU [b2989]

2613. INDOLEt2pp_enzyme concentration (µmol)
   3 macromolecule b3035 (P02930) [inner membrane] + 6 macromolecule b3265 (P24180) [inner membrane] + 3 macromolecule b3266 (P24181) [inner membrane] + 15.84 fwd efficiency INDOLEt2pp_enzyme [cytosol] -> 6.891 compartment density for im [inner membrane] + 6.891 compartment density for cell [cell]
   Genes: tolC [b3035] and acrE [b3265] and acrF [b3266]

2614. THYMtex_iso3_enzyme concentration (µmol)
   macromolecule b1377 (P77747) [outer membrane] + 47.52 fwd efficiency THYMtex_iso3_enzyme [cytosol] + 47.52 rev efficiency THYMtex_iso3_enzyme [cytosol] -> 0.377 compartment density for om [outer membrane] + 0.377 compartment density for cell [cell]
   Genes: ompN [b1377]

2615. DHNCOAT_enzyme concentration (µmol)
   4 macromolecule b1686 (P77781) [cytosol] + 24.9005 fwd efficiency DHNCOAT_enzyme [cytosol] -> 0.544 compartment density for c [cytosol] + 0.544 compartment density for cell [cell]
   Genes: menI [b1686]

2616. OCDCAtexi_enzyme concentration (µmol)
   macromolecule b2344 (P10384) [outer membrane] -> 0.446 compartment density for om [outer membrane] + 0.446 compartment density for cell [cell]
   Genes: fadL [b2344]

2617. ASPO4_enzyme concentration (µmol)
   macromolecule b2574 (P10902) [cytosol] + 44.9064 fwd efficiency ASPO4_enzyme [cytosol] -> 0.54 compartment density for c [cytosol] + 0.54 compartment density for cell [cell]
   Genes: nadB [b2574]

2618. PAPA140pp_enzyme concentration (µmol)
   macromolecule b1278 (P0A924) [cytosol] + 43.0848 fwd efficiency PAPA140pp_enzyme [cytosol] -> 0.254 compartment density for c [cytosol] + 0.254 compartment density for cell [cell]
   Genes: pgpB [b1278]

2619. PYRt2rpp_iso2_enzyme concentration (µmol)
   macromolecule b4354 (P39396) [inner membrane] + 15.84 fwd efficiency PYRt2rpp_iso2_enzyme [cytosol] + 15.84 rev efficiency PYRt2rpp_iso2_enzyme [cytosol] -> 0.716 compartment density for im [inner membrane] + 0.716 compartment density for cell [cell]
   Genes: btsT [b4354]

2620. F6Ptex_iso1_enzyme concentration (µmol)
   3 macromolecule b0241 (P02932) [outer membrane] + 110.88 fwd efficiency F6Ptex_iso1_enzyme [cytosol] + 110.88 rev efficiency F6Ptex_iso1_enzyme [cytosol] -> 1.053 compartment density for om [outer membrane] + 1.053 compartment density for cell [cell]
   Genes: phoE [b0241]

2621. ADEt2rpp_iso2_enzyme concentration (µmol)
   macromolecule b3664 (P31440) [inner membrane] + 15.84 fwd efficiency ADEt2rpp_iso2_enzyme [cytosol] + 15.84 rev efficiency ADEt2rpp_iso2_enzyme [cytosol] -> 0.444 compartment density for im [inner membrane] + 0.444 compartment density for cell [cell]
   Genes: adeQ [b3664]

2622. MLDCP3App_iso3_enzyme concentration (µmol)
   macromolecule b1113 (P75954) [periplasm] + 11.8166 fwd efficiency MLDCP3App_iso3_enzyme [cytosol] -> 0.32 compartment density for p [periplasm] + 0.32 compartment density for cell [cell]
   Genes: ldtC [b1113]

2623. MEPNtex_iso1_enzyme concentration (µmol)
   3 macromolecule b0241 (P02932) [outer membrane] + 110.88 rev efficiency MEPNtex_iso1_enzyme [cytosol] -> 1.053 compartment density for om [outer membrane] + 1.053 compartment density for cell [cell]
   Genes: phoE [b0241]

2624. INSH_enzyme concentration (µmol)
   macromolecule b0030 (P22564) [cytosol] + 6.27264 fwd efficiency INSH_enzyme [cytosol] -> 0.304 compartment density for c [cytosol] + 0.304 compartment density for cell [cell]
   Genes: rihC [b0030]

2625. OMPDC_enzyme concentration (µmol)
   2 macromolecule b1281 (P08244) [cytosol] + 65.5827 fwd efficiency OMPDC_enzyme [cytosol] -> 0.49 compartment density for c [cytosol] + 0.49 compartment density for cell [cell]
   Genes: pyrF [b1281]

2626. G3PSabcpp_enzyme concentration (µmol)
   2 macromolecule b3450 (P10907) [inner membrane] + macromolecule b3451 (P10906) [inner membrane] + macromolecule b3452 (P10905) [inner membrane] + 50 macromolecule b3453 (P0AG80) [inner membrane] + 39.6 fwd efficiency G3PSabcpp_enzyme [cytosol] -> 23.188 compartment density for im [inner membrane] + 23.188 compartment density for cell [cell]
   Genes: ugpC [b3450] and ugpE [b3451] and ugpA [b3452] and ugpB [b3453]

2627. LPLIPAL1A141pp_enzyme concentration (µmol)
   4 macromolecule b0494 (P0ADA1) [periplasm] + 589.375 fwd efficiency LPLIPAL1A141pp_enzyme [cytosol] -> 0.832 compartment density for p [periplasm] + 0.832 compartment density for cell [cell]
   Genes: tesA [b0494]

2628. 3AMACHYD_enzyme concentration (µmol)
   2 macromolecule b1009 (P75895) [cytosol] + 33.1373 fwd efficiency 3AMACHYD_enzyme [cytosol] -> 0.532 compartment density for c [cytosol] + 0.532 compartment density for cell [cell]
   Genes: rutD [b1009]

2629. PA180abcpp_enzyme concentration (µmol)
   2 macromolecule b0914 (P60752) [inner membrane] + 39.6 fwd efficiency PA180abcpp_enzyme [cytosol] -> 1.164 compartment density for im [inner membrane] + 1.164 compartment density for cell [cell]
   Genes: msbA [b0914]

2630. LPLIPAL1E180pp_enzyme concentration (µmol)
   4 macromolecule b0494 (P0ADA1) [periplasm] + 496.426 fwd efficiency LPLIPAL1E180pp_enzyme [cytosol] -> 0.832 compartment density for p [periplasm] + 0.832 compartment density for cell [cell]
   Genes: tesA [b0494]

2631. PGSA120_enzyme concentration (µmol)
   macromolecule b1912 (P0ABF8) [cytosol] + 13.8125 fwd efficiency PGSA120_enzyme [cytosol] -> 0.182 compartment density for c [cytosol] + 0.182 compartment density for cell [cell]
   Genes: pgsA [b1912]

2632. PGPP181_iso2_enzyme concentration (µmol)
   macromolecule b1278 (P0A924) [cytosol] + 43.0848 fwd efficiency PGPP181_iso2_enzyme [cytosol] -> 0.254 compartment density for c [cytosol] + 0.254 compartment density for cell [cell]
   Genes: pgpB [b1278]

2633. RIBtex_iso2_enzyme concentration (µmol)
   3 macromolecule b0929 (P02931) [outer membrane] + 586.08 fwd efficiency RIBtex_iso2_enzyme [cytosol] + 586.08 rev efficiency RIBtex_iso2_enzyme [cytosol] -> 1.086 compartment density for om [outer membrane] + 1.086 compartment density for cell [cell]
   Genes: ompF [b0929]

2634. ACALDtex_iso2_enzyme concentration (µmol)
   3 macromolecule b0929 (P02931) [outer membrane] + 586.08 fwd efficiency ACALDtex_iso2_enzyme [cytosol] + 293.04 rev efficiency ACALDtex_iso2_enzyme [cytosol] -> 1.086 compartment density for om [outer membrane] + 1.086 compartment density for cell [cell]
   Genes: ompF [b0929]

2635. GAL1PPpp_enzyme concentration (µmol)
   2 macromolecule b1002 (P19926) [periplasm] + 66.3696 fwd efficiency GAL1PPpp_enzyme [cytosol] -> 0.826 compartment density for p [periplasm] + 0.826 compartment density for cell [cell]
   Genes: agp [b1002]

2636. CYTDK1_enzyme concentration (µmol)
   macromolecule b2066 (P0A8F4) [cytosol] + 5.17968 fwd efficiency CYTDK1_enzyme [cytosol] -> 0.213 compartment density for c [cytosol] + 0.213 compartment density for cell [cell]
   Genes: udk [b2066]

2637. 2MAHMP_iso1_enzyme concentration (µmol)
   macromolecule b0446 (P46891) [cytosol] + 8.2368 fwd efficiency 2MAHMP_iso1_enzyme [cytosol] -> 0.272 compartment density for c [cytosol] + 0.272 compartment density for cell [cell]
   Genes: cof [b0446]

2638. AKGtex_iso2_enzyme concentration (µmol)
   3 macromolecule b0929 (P02931) [outer membrane] + 435.6 fwd efficiency AKGtex_iso2_enzyme [cytosol] + 435.6 rev efficiency AKGtex_iso2_enzyme [cytosol] -> 1.086 compartment density for om [outer membrane] + 1.086 compartment density for cell [cell]
   Genes: ompF [b0929]

2639. R5Ptex_iso1_enzyme concentration (µmol)
   3 macromolecule b0241 (P02932) [outer membrane] + 110.88 fwd efficiency R5Ptex_iso1_enzyme [cytosol] + 110.88 rev efficiency R5Ptex_iso1_enzyme [cytosol] -> 1.053 compartment density for om [outer membrane] + 1.053 compartment density for cell [cell]
   Genes: phoE [b0241]

2640. NTPP8_iso2_enzyme concentration (µmol)
   2 macromolecule b3248 (P25536) [cytosol] + 18.0259 fwd efficiency NTPP8_iso2_enzyme [cytosol] -> 0.394 compartment density for c [cytosol] + 0.394 compartment density for cell [cell]
   Genes: yhdE [b3248]

2641. G6PDA_enzyme concentration (µmol)
   6 macromolecule b0678 (P0A759) [cytosol] + 135.717 fwd efficiency G6PDA_enzyme [cytosol] -> 1.596 compartment density for c [cytosol] + 1.596 compartment density for cell [cell]
   Genes: nagB [b0678]

2642. GLYAT_enzyme concentration (µmol)
   2 macromolecule b3617 (P0AB77) [cytosol] + 12.672 fwd efficiency GLYAT_enzyme [cytosol] + 12.672 rev efficiency GLYAT_enzyme [cytosol] -> 0.796 compartment density for c [cytosol] + 0.796 compartment density for cell [cell]
   Genes: kbl [b3617]

2643. DTMPK_enzyme concentration (µmol)
   2 macromolecule b1098 (P0A720) [cytosol] + 38.4086 fwd efficiency DTMPK_enzyme [cytosol] + 34.5677 rev efficiency DTMPK_enzyme [cytosol] -> 0.426 compartment density for c [cytosol] + 0.426 compartment density for cell [cell]
   Genes: tmk [b1098]

2644. TAUDO_enzyme concentration (µmol)
   4 macromolecule b0368 (P37610) [cytosol] + 18.6278 fwd efficiency TAUDO_enzyme [cytosol] -> 1.132 compartment density for c [cytosol] + 1.132 compartment density for cell [cell]
   Genes: tauD [b0368]

2645. PGPP140pp_iso1_enzyme concentration (µmol)
   macromolecule b0418 (P18200) [periplasm] + 19.4674 fwd efficiency PGPP140pp_iso1_enzyme [cytosol] -> 0.172 compartment density for p [periplasm] + 0.172 compartment density for cell [cell]
   Genes: pgpA [b0418]

2646. TRPt2rpp_iso2_enzyme concentration (µmol)
   macromolecule b3161 (P0AAD2) [inner membrane] + 15.84 fwd efficiency TRPt2rpp_iso2_enzyme [cytosol] + 15.84 rev efficiency TRPt2rpp_iso2_enzyme [cytosol] -> 0.414 compartment density for im [inner membrane] + 0.414 compartment density for cell [cell]
   Genes: mtr [b3161]

2647. FADtex_iso4_enzyme concentration (µmol)
   3 macromolecule b2215 (P06996) [outer membrane] + 435.6 fwd efficiency FADtex_iso4_enzyme [cytosol] + 435.6 rev efficiency FADtex_iso4_enzyme [cytosol] -> 1.101 compartment density for om [outer membrane] + 1.101 compartment density for cell [cell]
   Genes: ompC [b2215]

2648. MLDCP2Bpp_iso4_enzyme concentration (µmol)
   macromolecule b1678 (P76193) [periplasm] + 27.625 fwd efficiency MLDCP2Bpp_iso4_enzyme [cytosol] -> 0.334 compartment density for p [periplasm] + 0.334 compartment density for cell [cell]
   Genes: ldtE [b1678]

2649. ALLtex_iso1_enzyme concentration (µmol)
   3 macromolecule b0241 (P02932) [outer membrane] + 110.88 fwd efficiency ALLtex_iso1_enzyme [cytosol] + 110.88 rev efficiency ALLtex_iso1_enzyme [cytosol] -> 1.053 compartment density for om [outer membrane] + 1.053 compartment density for cell [cell]
   Genes: phoE [b0241]

2650. OCTAtex_iso3_enzyme concentration (µmol)
   macromolecule b1377 (P77747) [outer membrane] + 47.52 fwd efficiency OCTAtex_iso3_enzyme [cytosol] + 47.52 rev efficiency OCTAtex_iso3_enzyme [cytosol] -> 0.377 compartment density for om [outer membrane] + 0.377 compartment density for cell [cell]
   Genes: ompN [b1377]

2651. D_LACtex_iso2_enzyme concentration (µmol)
   3 macromolecule b0929 (P02931) [outer membrane] + 435.6 fwd efficiency D_LACtex_iso2_enzyme [cytosol] + 435.6 rev efficiency D_LACtex_iso2_enzyme [cytosol] -> 1.086 compartment density for om [outer membrane] + 1.086 compartment density for cell [cell]
   Genes: ompF [b0929]

2652. ARGORNt7pp_enzyme concentration (µmol)
   macromolecule b1605 (P0AAE5) [inner membrane] + 15.84 fwd efficiency ARGORNt7pp_enzyme [cytosol] + 15.84 rev efficiency ARGORNt7pp_enzyme [cytosol] -> 0.46 compartment density for im [inner membrane] + 0.46 compartment density for cell [cell]
   Genes: ydgI [b1605]

2653. NADHHS_enzyme concentration (µmol)
   4 macromolecule b1779 (P0A9B2) [cytosol] + 289.555 fwd efficiency NADHHS_enzyme [cytosol] -> 1.324 compartment density for c [cytosol] + 1.324 compartment density for cell [cell]
   Genes: gapA [b1779]

2654. PLIPA1G180pp_enzyme concentration (µmol)
   2 macromolecule b3821 (P0A921) [periplasm] + 232.373 fwd efficiency PLIPA1G180pp_enzyme [cytosol] -> 0.578 compartment density for p [periplasm] + 0.578 compartment density for cell [cell]
   Genes: pldA [b3821]

2655. LPLIPAL1A160pp_enzyme concentration (µmol)
   4 macromolecule b0494 (P0ADA1) [periplasm] + 589.375 fwd efficiency LPLIPAL1A160pp_enzyme [cytosol] -> 0.832 compartment density for p [periplasm] + 0.832 compartment density for cell [cell]
   Genes: tesA [b0494]

2656. CLPNS141pp_iso1_enzyme concentration (µmol)
   macromolecule b0789 (P0AA84) [periplasm] + 11.3414 fwd efficiency CLPNS141pp_iso1_enzyme [cytosol] + 11.3414 rev efficiency CLPNS141pp_iso1_enzyme [cytosol] -> 0.413 compartment density for p [periplasm] + 0.413 compartment density for cell [cell]
   Genes: clsB [b0789]

2657. Ktex_iso3_enzyme concentration (µmol)
   macromolecule b1377 (P77747) [outer membrane] + 98.1818 fwd efficiency Ktex_iso3_enzyme [cytosol] + 47.52 rev efficiency Ktex_iso3_enzyme [cytosol] -> 0.377 compartment density for om [outer membrane] + 0.377 compartment density for cell [cell]
   Genes: ompN [b1377]

2658. FACOAE161_enzyme concentration (µmol)
   4 macromolecule b0452 (P0AGG2) [cytosol] + 94.0262 fwd efficiency FACOAE161_enzyme [cytosol] -> 1.144 compartment density for c [cytosol] + 1.144 compartment density for cell [cell]
   Genes: tesB [b0452]

2659. THMDt2pp_copy1_iso2_enzyme concentration (µmol)
   macromolecule b2964 (P0AFF4) [inner membrane] + 15.84 fwd efficiency THMDt2pp_copy1_iso2_enzyme [cytosol] -> 0.418 compartment density for im [inner membrane] + 0.418 compartment density for cell [cell]
   Genes: nupG [b2964]

2660. FE3Ri_enzyme concentration (µmol)
   macromolecule b3844 (P0AEN1) [cytosol] + 17.0438 fwd efficiency FE3Ri_enzyme [cytosol] -> 0.233 compartment density for c [cytosol] + 0.233 compartment density for cell [cell]
   Genes: fre [b3844]

2661. CUt2pp_iso5_enzyme concentration (µmol)
   7 macromolecule b2924 (P0C0S1) [inner membrane] + 15.84 fwd efficiency CUt2pp_iso5_enzyme [cytosol] -> 2.002 compartment density for im [inner membrane] + 2.002 compartment density for cell [cell]
   Genes: mscS [b2924]

2662. SELR_enzyme concentration (µmol)
   macromolecule b1587 (P77374) [cytosol] + macromolecule b1588 (P77783) [cytosol] + macromolecule b1589 (P0AAJ1) [cytosol] + macromolecule b1590 (P76173) [cytosol] + 7.53984 fwd efficiency SELR_enzyme [cytosol] -> 2.104 compartment density for c [cytosol] + 2.104 compartment density for cell [cell]
   Genes: ynfE [b1587] and ynfF [b1588] and ynfG [b1589] and ynfH [b1590]

2663. DXYLONtex_iso3_enzyme concentration (µmol)
   3 macromolecule b2215 (P06996) [outer membrane] + 435.6 fwd efficiency DXYLONtex_iso3_enzyme [cytosol] + 435.6 rev efficiency DXYLONtex_iso3_enzyme [cytosol] -> 1.101 compartment density for om [outer membrane] + 1.101 compartment density for cell [cell]
   Genes: ompC [b2215]

2664. FE3DCITabcpp_enzyme concentration (µmol)
   2 macromolecule b4287 (P15031) [inner membrane] + macromolecule b4288 (P15029) [inner membrane] + macromolecule b4289 (P15030) [inner membrane] + 50 macromolecule b4290 (P15028) [inner membrane] + 39.6 fwd efficiency FE3DCITabcpp_enzyme [cytosol] -> 16.16 compartment density for im [inner membrane] + 16.16 compartment density for cell [cell]
   Genes: fecE [b4287] and fecD [b4288] and fecC [b4289] and fecB [b4290]

2665. PLIPA1A141pp_enzyme concentration (µmol)
   2 macromolecule b3821 (P0A921) [periplasm] + 232.373 fwd efficiency PLIPA1A141pp_enzyme [cytosol] -> 0.578 compartment density for p [periplasm] + 0.578 compartment density for cell [cell]
   Genes: pldA [b3821]

2666. 3OAS120_iso2_enzyme concentration (µmol)
   2 macromolecule b2323 (P0A953) [cytosol] + 50.3384 fwd efficiency 3OAS120_iso2_enzyme [cytosol] -> 0.812 compartment density for c [cytosol] + 0.812 compartment density for cell [cell]
   Genes: fabB [b2323]

2667. PAPA120_enzyme concentration (µmol)
   macromolecule b1278 (P0A924) [cytosol] + 43.0848 fwd efficiency PAPA120_enzyme [cytosol] -> 0.254 compartment density for c [cytosol] + 0.254 compartment density for cell [cell]
   Genes: pgpB [b1278]

2668. FMNRx2_iso2_enzyme concentration (µmol)
   4 macromolecule b2763 (P17846) [cytosol] + 8 macromolecule b2764 (P38038) [cytosol] + 0.516384 fwd efficiency FMNRx2_iso2_enzyme [cytosol] -> 7.072 compartment density for c [cytosol] + 7.072 compartment density for cell [cell]
   Genes: cysI [b2763] and cysJ [b2764]

2669. ALCD2x_iso1_enzyme concentration (µmol)
   40 macromolecule b1241 (P0A9Q7) [cytosol] + 1620.75 fwd efficiency ALCD2x_iso1_enzyme [cytosol] + 1620.75 rev efficiency ALCD2x_iso1_enzyme [cytosol] -> 35.64 compartment density for c [cytosol] + 35.64 compartment density for cell [cell]
   Genes: adhE [b1241]

2670. SUCBZL_enzyme concentration (µmol)
   4 macromolecule b2260 (P37353) [cytosol] + 124.756 fwd efficiency SUCBZL_enzyme [cytosol] -> 1.804 compartment density for c [cytosol] + 1.804 compartment density for cell [cell]
   Genes: menE [b2260]

2671. G3PAT181_enzyme concentration (µmol)
   macromolecule b4041 (P0A7A7) [cytosol] + 39.2357 fwd efficiency G3PAT181_enzyme [cytosol] -> 0.807 compartment density for c [cytosol] + 0.807 compartment density for cell [cell]
   Genes: plsB [b4041]

2672. F6PA_iso2_enzyme concentration (µmol)
   10 macromolecule b3946 (P32669) [cytosol] + 241.085 fwd efficiency F6PA_iso2_enzyme [cytosol] + 241.085 rev efficiency F6PA_iso2_enzyme [cytosol] -> 2.2 compartment density for c [cytosol] + 2.2 compartment density for cell [cell]
   Genes: fsaB [b3946]

2673. 5MTRtex_iso4_enzyme concentration (µmol)
   3 macromolecule b2215 (P06996) [outer membrane] + 609.84 fwd efficiency 5MTRtex_iso4_enzyme [cytosol] + 609.84 rev efficiency 5MTRtex_iso4_enzyme [cytosol] -> 1.101 compartment density for om [outer membrane] + 1.101 compartment density for cell [cell]
   Genes: ompC [b2215]

2674. ASNt2rpp_enzyme concentration (µmol)
   macromolecule b1453 (P77610) [inner membrane] + 15.84 fwd efficiency ASNt2rpp_enzyme [cytosol] + 15.84 rev efficiency ASNt2rpp_enzyme [cytosol] -> 0.499 compartment density for im [inner membrane] + 0.499 compartment density for cell [cell]
   Genes: ansP [b1453]

2675. ADNUC_enzyme concentration (µmol)
   macromolecule b0030 (P22564) [cytosol] + 8.316 fwd efficiency ADNUC_enzyme [cytosol] -> 0.304 compartment density for c [cytosol] + 0.304 compartment density for cell [cell]
   Genes: rihC [b0030]

2676. FLVRx_enzyme concentration (µmol)
   macromolecule b3844 (P0AEN1) [cytosol] + 9.64656 fwd efficiency FLVRx_enzyme [cytosol] -> 0.233 compartment density for c [cytosol] + 0.233 compartment density for cell [cell]
   Genes: fre [b3844]

2677. TMPK_enzyme concentration (µmol)
   macromolecule b0417 (P0AGG0) [cytosol] + 0.324644 fwd efficiency TMPK_enzyme [cytosol] -> 0.325 compartment density for c [cytosol] + 0.325 compartment density for cell [cell]
   Genes: thiL [b0417]

2678. SERt2rpp_iso1_enzyme concentration (µmol)
   macromolecule b2796 (P0AAD6) [inner membrane] + 15.84 fwd efficiency SERt2rpp_iso1_enzyme [cytosol] -> 0.429 compartment density for im [inner membrane] + 0.429 compartment density for cell [cell]
   Genes: sdaC [b2796]

2679. 5MTRtex_iso1_enzyme concentration (µmol)
   3 macromolecule b0241 (P02932) [outer membrane] + 110.88 fwd efficiency 5MTRtex_iso1_enzyme [cytosol] + 110.88 rev efficiency 5MTRtex_iso1_enzyme [cytosol] -> 1.053 compartment density for om [outer membrane] + 1.053 compartment density for cell [cell]
   Genes: phoE [b0241]

2680. FADt_enzyme concentration (µmol)
   macromolecule b1985 (P76352) [inner membrane] + 15.84 fwd efficiency FADt_enzyme [cytosol] -> 0.547 compartment density for im [inner membrane] + 0.547 compartment density for cell [cell]
   Genes: yeeO [b1985]

2681. URAtex_iso4_enzyme concentration (µmol)
   3 macromolecule b2215 (P06996) [outer membrane] + 609.84 fwd efficiency URAtex_iso4_enzyme [cytosol] + 609.84 rev efficiency URAtex_iso4_enzyme [cytosol] -> 1.101 compartment density for om [outer membrane] + 1.101 compartment density for cell [cell]
   Genes: ompC [b2215]

2682. MPTG2_iso1_enzyme concentration (µmol)
   macromolecule b0089 (P0ABG4) [inner membrane] + 2 macromolecule b0149 (P02919) [inner membrane] + macromolecule b1069 (P0AF16) [inner membrane] + 15.84 fwd efficiency MPTG2_iso1_enzyme [cytosol] -> 2.613 compartment density for im [inner membrane] + 2.613 compartment density for cell [cell]
   Genes: ftsW [b0089] and mrcB [b0149] and murJ [b1069]

2683. GLYCL_enzyme concentration (µmol)
   2 macromolecule b0116 (P0A9P0) [cytosol] + 2 macromolecule b2903 (P33195) [cytosol] + macromolecule b2904 (P0A6T9) [cytosol] + macromolecule b2905 (P27248) [cytosol] + 12.4978 fwd efficiency GLYCL_enzyme [cytosol] -> 3.355 compartment density for c [cytosol] + 3.355 compartment density for cell [cell]
   Genes: lpd [b0116] and gcvP [b2903] and gcvH [b2904] and gcvT [b2905]

2684. SBTtex_iso2_enzyme concentration (µmol)
   3 macromolecule b0929 (P02931) [outer membrane] + 586.08 fwd efficiency SBTtex_iso2_enzyme [cytosol] + 586.08 rev efficiency SBTtex_iso2_enzyme [cytosol] -> 1.086 compartment density for om [outer membrane] + 1.086 compartment density for cell [cell]
   Genes: ompF [b0929]

2685. MEOHtex_iso1_enzyme concentration (µmol)
   3 macromolecule b0241 (P02932) [outer membrane] + 110.88 fwd efficiency MEOHtex_iso1_enzyme [cytosol] + 110.88 rev efficiency MEOHtex_iso1_enzyme [cytosol] -> 1.053 compartment density for om [outer membrane] + 1.053 compartment density for cell [cell]
   Genes: phoE [b0241]

2686. GLYCtex_iso3_enzyme concentration (µmol)
   macromolecule b1377 (P77747) [outer membrane] + 47.52 fwd efficiency GLYCtex_iso3_enzyme [cytosol] + 47.52 rev efficiency GLYCtex_iso3_enzyme [cytosol] -> 0.377 compartment density for om [outer membrane] + 0.377 compartment density for cell [cell]
   Genes: ompN [b1377]

2687. INSTtex_iso4_enzyme concentration (µmol)
   3 macromolecule b2215 (P06996) [outer membrane] + 609.84 fwd efficiency INSTtex_iso4_enzyme [cytosol] + 609.84 rev efficiency INSTtex_iso4_enzyme [cytosol] -> 1.101 compartment density for om [outer membrane] + 1.101 compartment density for cell [cell]
   Genes: ompC [b2215]

2688. NAMNPP_enzyme concentration (µmol)
   macromolecule b0931 (P18133) [cytosol] + 5.3064 fwd efficiency NAMNPP_enzyme [cytosol] -> 0.4 compartment density for c [cytosol] + 0.4 compartment density for cell [cell]
   Genes: pncB [b0931]

2689. PYRtex_iso1_enzyme concentration (µmol)
   3 macromolecule b0241 (P02932) [outer membrane] + 110.88 fwd efficiency PYRtex_iso1_enzyme [cytosol] + 110.88 rev efficiency PYRtex_iso1_enzyme [cytosol] -> 1.053 compartment density for om [outer membrane] + 1.053 compartment density for cell [cell]
   Genes: phoE [b0241]

2690. MDDCP5pp_iso3_enzyme concentration (µmol)
   2 macromolecule b0839 (P08506) [periplasm] + 101.281 fwd efficiency MDDCP5pp_iso3_enzyme [cytosol] -> 0.8 compartment density for p [periplasm] + 0.8 compartment density for cell [cell]
   Genes: dacC [b0839]

2691. NADH10_iso3_enzyme concentration (µmol)
   macromolecule b1109 (P00393) [cytosol] + 10.8029 fwd efficiency NADH10_iso3_enzyme [cytosol] -> 0.434 compartment density for c [cytosol] + 0.434 compartment density for cell [cell]
   Genes: ndh [b1109]

2692. MDH3_enzyme concentration (µmol)
   macromolecule b2210 (P33940) [cytosol] + 2.22156 fwd efficiency MDH3_enzyme [cytosol] -> 0.548 compartment density for c [cytosol] + 0.548 compartment density for cell [cell]
   Genes: mqo [b2210]

2693. FLVR_iso2_enzyme concentration (µmol)
   macromolecule b3844 (P0AEN1) [cytosol] + 9.64656 fwd efficiency FLVR_iso2_enzyme [cytosol] -> 0.233 compartment density for c [cytosol] + 0.233 compartment density for cell [cell]
   Genes: fre [b3844]

2694. UREAtex_iso3_enzyme concentration (µmol)
   macromolecule b1377 (P77747) [outer membrane] + 47.52 fwd efficiency UREAtex_iso3_enzyme [cytosol] + 47.52 rev efficiency UREAtex_iso3_enzyme [cytosol] -> 0.377 compartment density for om [outer membrane] + 0.377 compartment density for cell [cell]
   Genes: ompN [b1377]

2695. AKGt2rpp_enzyme concentration (µmol)
   macromolecule b2587 (P0AEX3) [inner membrane] + 15.84 fwd efficiency AKGt2rpp_enzyme [cytosol] + 15.84 rev efficiency AKGt2rpp_enzyme [cytosol] -> 0.432 compartment density for im [inner membrane] + 0.432 compartment density for cell [cell]
   Genes: kgtP [b2587]

2696. TYRPtex_iso2_enzyme concentration (µmol)
   3 macromolecule b0929 (P02931) [outer membrane] + 435.6 fwd efficiency TYRPtex_iso2_enzyme [cytosol] + 435.6 rev efficiency TYRPtex_iso2_enzyme [cytosol] -> 1.086 compartment density for om [outer membrane] + 1.086 compartment density for cell [cell]
   Genes: ompF [b0929]

2697. PSCVT_enzyme concentration (µmol)
   macromolecule b0908 (P0A6D3) [cytosol] + 27.672 fwd efficiency PSCVT_enzyme [cytosol] + 24.9048 rev efficiency PSCVT_enzyme [cytosol] -> 0.427 compartment density for c [cytosol] + 0.427 compartment density for cell [cell]
   Genes: aroA [b0908]

2698. ILETRS_enzyme concentration (µmol)
   macromolecule b0026 (P00956) [cytosol] + 19.8 fwd efficiency ILETRS_enzyme [cytosol] -> 0.938 compartment density for c [cytosol] + 0.938 compartment density for cell [cell]
   Genes: ileS [b0026]

2699. DDGLCNtex_iso2_enzyme concentration (µmol)
   3 macromolecule b0929 (P02931) [outer membrane] + 435.6 fwd efficiency DDGLCNtex_iso2_enzyme [cytosol] + 435.6 rev efficiency DDGLCNtex_iso2_enzyme [cytosol] -> 1.086 compartment density for om [outer membrane] + 1.086 compartment density for cell [cell]
   Genes: ompF [b0929]

2700. Ftex_iso4_enzyme concentration (µmol)
   3 macromolecule b2215 (P06996) [outer membrane] + 435.6 fwd efficiency Ftex_iso4_enzyme [cytosol] + 435.6 rev efficiency Ftex_iso4_enzyme [cytosol] -> 1.101 compartment density for om [outer membrane] + 1.101 compartment density for cell [cell]
   Genes: ompC [b2215]

2701. FDMO3_enzyme concentration (µmol)
   4 macromolecule b0935 (P80645) [cytosol] + 12.7987 fwd efficiency FDMO3_enzyme [cytosol] -> 1.524 compartment density for c [cytosol] + 1.524 compartment density for cell [cell]
   Genes: ssuD [b0935]

2702. G6Ptex_iso3_enzyme concentration (µmol)
   macromolecule b1377 (P77747) [outer membrane] + 47.52 fwd efficiency G6Ptex_iso3_enzyme [cytosol] + 47.52 rev efficiency G6Ptex_iso3_enzyme [cytosol] -> 0.377 compartment density for om [outer membrane] + 0.377 compartment density for cell [cell]
   Genes: ompN [b1377]

2703. PLIPA2G180pp_enzyme concentration (µmol)
   2 macromolecule b3821 (P0A921) [periplasm] + 232.373 fwd efficiency PLIPA2G180pp_enzyme [cytosol] -> 0.578 compartment density for p [periplasm] + 0.578 compartment density for cell [cell]
   Genes: pldA [b3821]

2704. NADH10_iso2_enzyme concentration (µmol)
   4 macromolecule b1004 (P0A8G6) [cytosol] + 285.627 fwd efficiency NADH10_iso2_enzyme [cytosol] -> 0.792 compartment density for c [cytosol] + 0.792 compartment density for cell [cell]
   Genes: wrbA [b1004]

2705. AGM3PH_enzyme concentration (µmol)
   macromolecule b1107 (P75949) [cytosol] + 18.6595 fwd efficiency AGM3PH_enzyme [cytosol] -> 0.341 compartment density for c [cytosol] + 0.341 compartment density for cell [cell]
   Genes: nagZ [b1107]

2706. SERt2rpp_iso2_enzyme concentration (µmol)
   macromolecule b3116 (P0AAD8) [inner membrane] + 15.84 fwd efficiency SERt2rpp_iso2_enzyme [cytosol] -> 0.443 compartment density for im [inner membrane] + 0.443 compartment density for cell [cell]
   Genes: tdcC [b3116]

2707. PAI2I_enzyme concentration (µmol)
   macromolecule b1518 (P64461) [cytosol] + 13.9234 fwd efficiency PAI2I_enzyme [cytosol] -> 0.096 compartment density for c [cytosol] + 0.096 compartment density for cell [cell]
   Genes: lsrG [b1518]

2708. MALDDH_enzyme concentration (µmol)
   macromolecule b1800 (P76251) [cytosol] + 16.5211 fwd efficiency MALDDH_enzyme [cytosol] -> 0.361 compartment density for c [cytosol] + 0.361 compartment density for cell [cell]
   Genes: dmlA [b1800]

2709. HPPPNtex_iso4_enzyme concentration (µmol)
   3 macromolecule b2215 (P06996) [outer membrane] + 435.6 fwd efficiency HPPPNtex_iso4_enzyme [cytosol] + 435.6 rev efficiency HPPPNtex_iso4_enzyme [cytosol] -> 1.101 compartment density for om [outer membrane] + 1.101 compartment density for cell [cell]
   Genes: ompC [b2215]

2710. UDPGtex_iso2_enzyme concentration (µmol)
   3 macromolecule b0929 (P02931) [outer membrane] + 435.6 fwd efficiency UDPGtex_iso2_enzyme [cytosol] + 435.6 rev efficiency UDPGtex_iso2_enzyme [cytosol] -> 1.086 compartment density for om [outer membrane] + 1.086 compartment density for cell [cell]
   Genes: ompF [b0929]

2711. PItex_iso1_enzyme concentration (µmol)
   3 macromolecule b0241 (P02932) [outer membrane] + 110.88 fwd efficiency PItex_iso1_enzyme [cytosol] + 110.88 rev efficiency PItex_iso1_enzyme [cytosol] -> 1.053 compartment density for om [outer membrane] + 1.053 compartment density for cell [cell]
   Genes: phoE [b0241]

2712. HACD5_iso2_enzyme concentration (µmol)
   macromolecule b3846 (P21177) [cytosol] + 4.5144 fwd efficiency HACD5_iso2_enzyme [cytosol] + 4.5144 rev efficiency HACD5_iso2_enzyme [cytosol] -> 0.729 compartment density for c [cytosol] + 0.729 compartment density for cell [cell]
   Genes: fadB [b3846]

2713. ICYSDS_enzyme concentration (µmol)
   2 macromolecule b2530 (P0A6B7) [cytosol] + 0.0542144 fwd efficiency ICYSDS_enzyme [cytosol] -> 0.808 compartment density for c [cytosol] + 0.808 compartment density for cell [cell]
   Genes: iscS [b2530]

2714. CHLabcpp_enzyme concentration (µmol)
   macromolecule b2128 (P33359) [inner membrane] + macromolecule b2129 (P33360) [inner membrane] + macromolecule b2130 (P33361) [inner membrane] + 50 macromolecule b2131 (P33362) [inner membrane] + 39.6 fwd efficiency CHLabcpp_enzyme [cytosol] -> 16.186 compartment density for im [inner membrane] + 16.186 compartment density for cell [cell]
   Genes: yehW [b2128] and yehX [b2129] and yehY [b2130] and osmF [b2131]

2715. CUt2pp_iso7_enzyme concentration (µmol)
   7 macromolecule b4159 (P39285) [inner membrane] + 15.84 fwd efficiency CUt2pp_iso7_enzyme [cytosol] -> 7.749 compartment density for im [inner membrane] + 7.749 compartment density for cell [cell]
   Genes: mscM [b4159]

2716. APG3PAT120_enzyme concentration (µmol)
   macromolecule b3059 (P60782) [cytosol] + 12.2126 fwd efficiency APG3PAT120_enzyme [cytosol] -> 0.205 compartment density for c [cytosol] + 0.205 compartment density for cell [cell]
   Genes: plsY [b3059]

2717. THYMtex_iso4_enzyme concentration (µmol)
   3 macromolecule b2215 (P06996) [outer membrane] + 609.84 fwd efficiency THYMtex_iso4_enzyme [cytosol] + 609.84 rev efficiency THYMtex_iso4_enzyme [cytosol] -> 1.101 compartment density for om [outer membrane] + 1.101 compartment density for cell [cell]
   Genes: ompC [b2215]

2718. CS1tex_iso3_enzyme concentration (µmol)
   macromolecule b1377 (P77747) [outer membrane] + 47.52 rev efficiency CS1tex_iso3_enzyme [cytosol] -> 0.377 compartment density for om [outer membrane] + 0.377 compartment density for cell [cell]
   Genes: ompN [b1377]

2719. ALLtex_iso2_enzyme concentration (µmol)
   3 macromolecule b0929 (P02931) [outer membrane] + 586.08 fwd efficiency ALLtex_iso2_enzyme [cytosol] + 586.08 rev efficiency ALLtex_iso2_enzyme [cytosol] -> 1.086 compartment density for om [outer membrane] + 1.086 compartment density for cell [cell]
   Genes: ompF [b0929]

2720. TKT1_iso2_enzyme concentration (µmol)
   2 macromolecule b2935 (P27302) [cytosol] + 14.2243 fwd efficiency TKT1_iso2_enzyme [cytosol] + 14.2243 rev efficiency TKT1_iso2_enzyme [cytosol] -> 1.326 compartment density for c [cytosol] + 1.326 compartment density for cell [cell]
   Genes: tktA [b2935]

2721. UGMDDS_enzyme concentration (µmol)
   macromolecule b0086 (P11880) [cytosol] + 7.821 fwd efficiency UGMDDS_enzyme [cytosol] -> 0.452 compartment density for c [cytosol] + 0.452 compartment density for cell [cell]
   Genes: murF [b0086]

2722. LPLIPAL2E140_enzyme concentration (µmol)
   macromolecule b3825 (P07000) [cytosol] + 25.5499 fwd efficiency LPLIPAL2E140_enzyme [cytosol] -> 0.34 compartment density for c [cytosol] + 0.34 compartment density for cell [cell]
   Genes: pldB [b3825]

2723. ACGS_enzyme concentration (µmol)
   6 macromolecule b2818 (P0A6C5) [cytosol] + 796.652 fwd efficiency ACGS_enzyme [cytosol] -> 2.658 compartment density for c [cytosol] + 2.658 compartment density for cell [cell]
   Genes: argA [b2818]

2724. 3GMPtex_iso1_enzyme concentration (µmol)
   3 macromolecule b0241 (P02932) [outer membrane] + 110.88 fwd efficiency 3GMPtex_iso1_enzyme [cytosol] + 110.88 rev efficiency 3GMPtex_iso1_enzyme [cytosol] -> 1.053 compartment density for om [outer membrane] + 1.053 compartment density for cell [cell]
   Genes: phoE [b0241]

2725. ACtex_iso2_enzyme concentration (µmol)
   3 macromolecule b0929 (P02931) [outer membrane] + 435.6 fwd efficiency ACtex_iso2_enzyme [cytosol] + 1306.8 rev efficiency ACtex_iso2_enzyme [cytosol] -> 1.086 compartment density for om [outer membrane] + 1.086 compartment density for cell [cell]
   Genes: ompF [b0929]

2726. THMDtex_iso3_enzyme concentration (µmol)
   macromolecule b1377 (P77747) [outer membrane] + 47.52 fwd efficiency THMDtex_iso3_enzyme [cytosol] + 47.52 rev efficiency THMDtex_iso3_enzyme [cytosol] -> 0.377 compartment density for om [outer membrane] + 0.377 compartment density for cell [cell]
   Genes: ompN [b1377]

2727. MDDEP2pp_iso6_enzyme concentration (µmol)
   2 macromolecule b2328 (P0C0T5) [periplasm] + 101.471 fwd efficiency MDDEP2pp_iso6_enzyme [cytosol] -> 0.548 compartment density for p [periplasm] + 0.548 compartment density for cell [cell]
   Genes: mepA [b2328]

2728. PACALDtex_iso1_enzyme concentration (µmol)
   3 macromolecule b0241 (P02932) [outer membrane] + 110.88 fwd efficiency PACALDtex_iso1_enzyme [cytosol] + 110.88 rev efficiency PACALDtex_iso1_enzyme [cytosol] -> 1.053 compartment density for om [outer membrane] + 1.053 compartment density for cell [cell]
   Genes: phoE [b0241]

2729. UM4PCP_enzyme concentration (µmol)
   2 macromolecule b1192 (P76008) [cytosol] + 48.0269 fwd efficiency UM4PCP_enzyme [cytosol] -> 0.608 compartment density for c [cytosol] + 0.608 compartment density for cell [cell]
   Genes: ldcA [b1192]

2730. DHBD_enzyme concentration (µmol)
   4 macromolecule b0596 (P15047) [cytosol] + 148.009 fwd efficiency DHBD_enzyme [cytosol] + 148.009 rev efficiency DHBD_enzyme [cytosol] -> 0.992 compartment density for c [cytosol] + 0.992 compartment density for cell [cell]
   Genes: entA [b0596]

2731. PItpp_enzyme concentration (µmol)
   macromolecule b4020 (P0AF43) [inner membrane] + 15.84 fwd efficiency PItpp_enzyme [cytosol] -> 0.543 compartment density for im [inner membrane] + 0.543 compartment density for cell [cell]
   Genes: yjbB [b4020]

2732. MALt2_3pp_iso1_enzyme concentration (µmol)
   macromolecule b4123 (P0ABN9) [inner membrane] + 15.84 fwd efficiency MALt2_3pp_iso1_enzyme [cytosol] -> 0.446 compartment density for im [inner membrane] + 0.446 compartment density for cell [cell]
   Genes: dcuB [b4123]

2733. ARBabcpp_enzyme concentration (µmol)
   2 macromolecule b1900 (P0AAF3) [inner membrane] + 50 macromolecule b1901 (P02924) [inner membrane] + 2 macromolecule b4460 (P0AE26) [inner membrane] + 39.6 fwd efficiency ARBabcpp_enzyme [cytosol] -> 18.114 compartment density for im [inner membrane] + 18.114 compartment density for cell [cell]
   Genes: araG [b1900] and araF [b1901] and araH [b4460]

2734. AGMtex_iso1_enzyme concentration (µmol)
   3 macromolecule b0241 (P02932) [outer membrane] + 110.88 fwd efficiency AGMtex_iso1_enzyme [cytosol] + 110.88 rev efficiency AGMtex_iso1_enzyme [cytosol] -> 1.053 compartment density for om [outer membrane] + 1.053 compartment density for cell [cell]
   Genes: phoE [b0241]

Subsystem: Transport